bin_024 (David-Lee86/min-com-choc): cardiolipin biosynthesis I
Organism: an organism or community that the file does not name
3 reactions and 1 gene.

1. 3-phosphatidyl-1'-glycerol-3'-phosphate synthase (PHOSPHAGLYPSYN-RXN)
   a CDP-diacylglycerol + sn-glycerol 3-phosphate -> CMP + a phosphatidylglycerophosphate + H+  (cytosol)
   Genes: bin_024_contig69_48281_48883_+

2. PGP phosphatase (PGPPHOSPHA-RXN)
   a phosphatidylglycerophosphate + H2O -> a phosphatidylglycerol + phosphate  (cytosol)

3. CARDIOLIPSYN-RXN
   2 a phosphatidylglycerol -> a cardiolipin + glycerol  (cytosol)
   Genes: bin_024_contig69_48281_48883_+